NAD metabolism in Corynebacterium ulcerans 809
Subsystem of AGORA2 Corynebacterium ulcerans 809, a genome-scale metabolic model of Corynebacterium ulcerans 809, version 2.01. It holds 12 reactions and 11 genes.

1. NAD Kinase (NADK), EC 2.7.1.23
   ATP + NAD+ => ADP + H+ + NADP+  (cytosol)
   Genes: g.3796.peg.132
   Rhea 18632; KEGG R00104; MetaNetX MNXR101882

2. NAD kinase (dTTP) (NADK2), EC 2.7.1.23
   dTTP + NAD+ => dTDP + H+ + NADP+  (cytosol)
   Genes: g.3796.peg.132
   MetaNetX MNXR94325

3. nicotinamide-nucleotide adenylyltransferase (NMNAT), EC 2.7.7.1, 2.7.7.18
   ATP + H+ + NMN => NAD+ + Diphosphate  (cytosol)
   Genes: g.3796.peg.1705 or g.3796.peg.778
   Rhea 21363; KEGG R00137; MetaNetX MNXR95841

4. NMN phosphatase (NMNPH), EC 3.1.3.2
   ADP + H+ + NMN => ATP + N-Ribosylnicotinamide  (cytosol)
   Genes: g.3796.peg.875
   MetaNetX MNXR4644

5. Purine-Nucleoside Phosphorylase (PNP), EC 2.4.2.-, 2.4.2.1
   phosphate + N-Ribosylnicotinamide <=> H+ + Nicotinamide + alpha-D-Ribose 1-phosphate  (cytosol)
   Genes: g.3796.peg.1891
   KEGG R02294; MetaNetX MNXR103048

6. nicotinamidase (NNAM), EC 3.5.1.19
   H2O + Nicotinamide => Nicotinate + Ammonium  (cytosol)
   Genes: g.3796.peg.23
   MetaNetX MNXR83458

7. NAPRTase (NAPRT), EC 2.4.2.11
   H+ + Nicotinate + 5-Phospho-alpha-D-ribose 1-diphosphate => Nicotinate D-ribonucleotide + Diphosphate  (cytosol)
   Genes: g.3796.peg.739
   MetaNetX MNXR101910

8. Nicotinate-Nucleotide Adenylyltransferase (NNATr), EC 2.7.7.1, 2.7.7.18
   ATP + H+ + Nicotinate D-ribonucleotide => Deamino-NAD+ + Diphosphate  (cytosol)
   Genes: 945711.3.1724.peg
   Rhea 22863; KEGG R03005; MetaNetX MNXR101978

9. NAD synthase (nh3) (NADS1), EC 6.3.1.5, 6.3.5.1
   ATP + Deamino-NAD+ + Ammonium => AMP + H+ + NAD+ + Diphosphate  (cytosol)
   Genes: 945711.3.1831.peg
   Rhea 21191; KEGG R00189; MetaNetX MNXR101897

10. Nicotinate-nucleotide dimethylbenzimidazole phosphoribosyltransferase (NNDMBRT), EC 2.4.2.21
   5,6-Dimethylbenzimidazole + Nicotinate D-ribonucleotide => N1-(5-Phospho-alpha-D-ribosyl)-5,6-dimethylbenzimidazole + H+ + Nicotinate  (cytosol)
   Genes: g.3796.peg.232
   MetaNetX MNXR3837

11. nucleotide phosphatase (NP1_r), EC 2.4.2.1
   H+ + Nicotinate + alpha-D-Ribose 1-phosphate <=> Nicotinate D-ribonucleoside + phosphate  (cytosol)
   Genes: g.3796.peg.1891
   MetaNetX MNXR3856

12. quinolinate synthase (QULNS), EC 4.1.99.-
   Dihydroxyacetone phosphate + Iminoaspartate => 2 H2O + phosphate + quinolinate(2-)  (cytosol)
   Genes: 945711.3.1531.peg
   MetaNetX MNXR84092